Latilactobacillus_curvatus_ELA214117_testmultiplegenomes (TheMEMOLab/SalmonMicrobialGenomeAtlas_SMGA): Aminosugar metabolism
Organism: Latilactobacillus curvatus
11 reactions and 11 genes.

- N-acetyl-D-glucosamine 6-phosphate(2-) + Water -> Acetate + D-Glucosamine 6-phosphate in the cytosol. N-Acetylglucosamine-6-Phosphate Deacetylase (EC 3.5.1.25), encoded by Latilactobacillus_curvatus_ELA214117__testmultiplegenomes.RAST.CDS.1856.
- D-Glucosamine 6-phosphate + Water -> D-Fructose 6-phosphate + Ammonium in the cytosol. Glucosamine-6-Phosphate Deaminase (EC 3.5.99.6), encoded by Latilactobacillus_curvatus_ELA214117__testmultiplegenomes.RAST.CDS.1745.
- D-Fructose 6-phosphate + L-glutamine -> D-Glucosamine 6-phosphate + L-glutamate in the cytosol. Glutamine-Fructose-6-Phosphate Transaminase (EC 2.6.1.16), encoded by Latilactobacillus_curvatus_ELA214117__testmultiplegenomes.RAST.CDS.504.
- N-Acetyl-D-galactosamine 6-phosphate + Water -> Acetate + D-galactosamine-6-phosphate in the cytosol. N-acetylgalactosamine-6-phosphate amidohydrolase, encoded by Latilactobacillus_curvatus_ELA214117__testmultiplegenomes.RAST.CDS.1856.
- N-Acetyl-D-glucosamine 1-phosphate + proton + UTP -> Diphosphate + UDP-N-acetyl-alpha-D-glucosamine(2-) in the cytosol. UDP-N-Acetylglucosamine Diphosphorylase (EC 2.7.7.23), encoded by Latilactobacillus_curvatus_ELA214117__testmultiplegenomes.RAST.CDS.1881 and Latilactobacillus_curvatus_ELA214117__testmultiplegenomes.RAST.CDS.1881.
- UDP-N-acetyl-alpha-D-glucosamine(2-) <-> UDP-N-acetyl-D-mannosamine in the cytosol. UDP-N-acetylglucosamine 2-epimerase (EC 5.1.3.14), encoded by Latilactobacillus_curvatus_ELA214117__testmultiplegenomes.RAST.CDS.1737.
- Water + UDP-N-acetyl-alpha-D-glucosamine(2-) <-> N-acetyl-D-mannosamine + proton + UDP in the cytosol. UDP-N-acetyl-D-glucosamine 2-epimerase (Hydrolysis) (EC 3.2.1.183, 5.1.3.14, 5.1.3.7), encoded by Latilactobacillus_curvatus_ELA214117__testmultiplegenomes.RAST.CDS.1737.
- N-acetyl-D-mannosamine + ATP -> N-acetyl-D-mannosamine 6-phosphate(2-) + ADP + proton in the cytosol. N-Acetyl-D-Mannosamine Kinase (EC 2.7.1.60), encoded by Latilactobacillus_curvatus_ELA214117__testmultiplegenomes.RAST.CDS.1643 or Latilactobacillus_curvatus_ELA214117__testmultiplegenomes.RAST.CDS.1937.
- (R)-3-Hydroxytetradecanoyl-[acyl-carrier protein] + UDP-N-acetyl-alpha-D-glucosamine(2-) <-> acyl carrier protein + UDP-3-O-(3-hydroxytetradecanoyl)-N-acetylglucosamine in the cytosol. UDP-N-acetylglucosamine acyltransferase (EC 2.3.1.129), encoded by Latilactobacillus_curvatus_ELA214117__testmultiplegenomes.RAST.CDS.134.
- Phosphoenolpyruvate + UDP-N-acetyl-alpha-D-glucosamine(2-) <-> hydrogenphosphate + UDP-N-acetyl-3-O-(1-carboxyvinyl)-D-glucosamine in the cytosol. UDP-N-acetylglucosamine 1-carboxyvinyltransferase (EC 2.5.1.7), encoded by Latilactobacillus_curvatus_ELA214117__testmultiplegenomes.RAST.CDS.1645 or Latilactobacillus_curvatus_ELA214117__testmultiplegenomes.RAST.CDS.386.
- UDP-D-galactose(2-) -> UDP-D-galacto-1,4-furanose in the cytosol. UDPgalactopyranose mutase (EC 5.4.99.9), encoded by Latilactobacillus_curvatus_ELA214117__testmultiplegenomes.RAST.CDS.1210.

Genes: Latilactobacillus_curvatus_ELA214117__testmultiplegenomes.RAST.CDS.1856, Latilactobacillus_curvatus_ELA214117__testmultiplegenomes.RAST.CDS.1643, Latilactobacillus_curvatus_ELA214117__testmultiplegenomes.RAST.CDS.1937, Latilactobacillus_curvatus_ELA214117__testmultiplegenomes.RAST.CDS.1745, Latilactobacillus_curvatus_ELA214117__testmultiplegenomes.RAST.CDS.504, Latilactobacillus_curvatus_ELA214117__testmultiplegenomes.RAST.CDS.1737, Latilactobacillus_curvatus_ELA214117__testmultiplegenomes.RAST.CDS.134, Latilactobacillus_curvatus_ELA214117__testmultiplegenomes.RAST.CDS.1645, Latilactobacillus_curvatus_ELA214117__testmultiplegenomes.RAST.CDS.386, Latilactobacillus_curvatus_ELA214117__testmultiplegenomes.RAST.CDS.1881, Latilactobacillus_curvatus_ELA214117__testmultiplegenomes.RAST.CDS.1210